One subsystem of SRR9219827.asm1 (Gibbons-Lab/2021_microbiome_course_data), a genome-scale metabolic model of an organism or community that the file does not name: 5 reactions and 3 genes.
The model file names no subsystems; reactions are grouped by the subsystem or pathway that their identifiers have in BiGG, VMH, KEGG or MetaCyc, so a group may be only a fragment of its pathway.

1. Dihydrofolate:NAD+ oxidoreductase, EC 1.5.1.3
   Folate + H+ + Nicotinamide adenine dinucleotide - reduced -> 7,8-Dihydrofolate + Nicotinamide adenine dinucleotide  (cytosol)
   Genes: k141_33_334

2. Dihydroneopterin aldolase
   Dihydroneopterin -> 2 Amino 4 hydroxy 6 hydroxymethyl 7 8 dihydropteridine + Glycolaldehyde  (cytosol)
   Genes: k141_33_358

3. Dihydropteroate synthase
   2 Amino 4 hydroxy 6 hydroxymethyl 7 8 dihydropteridine + 4-Aminobenzoate -> Dihydropteroate + H2O  (cytosol)
   Genes: k141_33_357

4. 5,6,7,8-Tetrahydrofolate:NAD+ oxidoreductase, EC 1.5.1.3
   Folate + 2 H+ + 2 Nicotinamide adenine dinucleotide - reduced -> 2 Nicotinamide adenine dinucleotide + 5,6,7,8-Tetrahydrofolate  (cytosol)
   Genes: k141_33_334

5. 5,6,7,8-Tetrahydrofolate:NADP+ oxidoreductase, EC 1.5.1.3
   Folate + 2 H+ + 2 Nicotinamide adenine dinucleotide phosphate - reduced -> 2 Nicotinamide adenine dinucleotide phosphate + 5,6,7,8-Tetrahydrofolate  (cytosol)
   Genes: k141_33_334

Genes: k141_33_334, k141_33_358, k141_33_357

Subsystem: Folate biosynthesis